Model_PtHT_1 (jdtibochab/sensitivityAnalysis): Cofactor biosynthesis: Vitamin B6
Organism: Phaeodactylum tricornutum CCAP 1055/1
13 reactions and 10 genes.

reaction | equation | compartment | EC | gene rule | PMID
PYDXS: Pyridoxal 5-phosphate synthase | L-Glutamine + Glyceraldehyde 3-phosphate + D-Ribulose 5-phosphate -> H+ + 3 H2O + Phosphate + L-Glutamate + Pyridoxal 5'-phosphate | cytosol | 4.3.3.6 | PHATRDRAFT_29885 and Phatr3_EG01858 | -
PYDXPP: Pyridoxal 5-phosphate phosphatase | H2O + Pyridoxal 5'-phosphate -> Phosphate + Pyridoxal | cytosol | 3.1.3.74 | PHATRDRAFT_13322 or PHATRDRAFT_draft1186 | -
PYDXK: Pyridoxal kinase | ATP + Pyridoxal -> H+ + ADP + Pyridoxal 5'-phosphate | cytosol | 2.7.1.35 | PHATRDRAFT_8828 | -
PDYXPT_c: Pyridoxamine-pyruvic transaminase | Pyruvate + Pyridoxamine <-> L-Alanine + Pyridoxal | cytosol | - | PHATRDRAFT_49601 | -
PYDXOR: Pyridoxine:NADP+ 4-oxidoreductase | H+ + Nicotinamide adenine dinucleotide phosphate - reduced + Pyridoxal <-> Nicotinamide adenine dinucleotide phosphate + Pyridoxine | cytosol | 1.1.1.65 | PHATRDRAFT_11273 or PHATRDRAFT_44546 | -
PYDXNK: Pyridoxine kinase | ATP + Pyridoxine -> H+ + ADP + Pyridoxine 5'-phosphate | cytosol | 2.7.1.35 | PHATRDRAFT_8828 | -
PDXPP: Pyridoxine 5-phosphate phosphatase | H2O + Pyridoxine 5'-phosphate -> Phosphate + Pyridoxine | cytosol | 3.1.3.74 | PHATRDRAFT_13322 or PHATRDRAFT_draft1186 | -
PYDXNO: Pyridoxine oxidase | O2 + Pyridoxine -> Hydrogen peroxide + Pyridoxal | cytosol | 1.1.3.12, 1.4.3.5 | PHATRDRAFT_47090 or PHATRDRAFT_1341 | -
PDX5POi: Pyridoxine 5'-phosphate oxidase | O2 + Pyridoxine 5'-phosphate -> Hydrogen peroxide + Pyridoxal 5'-phosphate | cytosol | 1.4.3.5 | PHATRDRAFT_47090 | -
HYPOE: Hypothetical enyme | H2O + Pyridoxamine 5'-phosphate -> Phosphate + Pyridoxamine | cytosol | 3.1.3.74 | PHATRDRAFT_13322 or PHATRDRAFT_draft1186 | -
PYDAMK: Pyridoxamine kinase | ATP + Pyridoxamine -> H+ + ADP + Pyridoxamine 5'-phosphate | cytosol | 2.7.1.35 | PHATRDRAFT_8828 | -
PYAM5PO: Pyridoxamine 5'-phosphate oxidase | H2O + O2 + Pyridoxamine 5'-phosphate -> Ammonium + Hydrogen peroxide + Pyridoxal 5'-phosphate | cytosol | 1.4.3.5 | PHATRDRAFT_47090 | -
PYDXO_1: Pyridoxamine:oxygen oxidoreductase (deaminating) | H2O + O2 + Pyridoxamine -> Ammonium + Hydrogen peroxide + Pyridoxal | cytosol | 1.4.3, 1.4.3.5 | PHATRDRAFT_47090 | -